Paracoccus_newNamespaces_cFBA (Riemer1818/cattlelyst_models_2021): Lysine degradation
Organism: Paracoccus denitrificans
9 reactions and 9 genes.
The model file names no subsystems; reactions are grouped by the subsystem or pathway that their identifiers have in BiGG, VMH, KEGG or MetaCyc, so a group may be only a fragment of its pathway.

1. L-3-Aminobutyryl-CoA ammonia-lyase (rxn02170[c0]), EC 4.3.1.14
   L-3-Aminobutyryl-CoA ⇌ H+ + NH3 + Crotonyl-CoA  (cytosol)
   Genes: fig|266.10.peg.1991

2. Butanoyl-CoA:(acceptor) 2,3-oxidoreductase (rxn00868[c0]), EC 1.3.1.44, 1.3.8.1
   H+ + NADH + Crotonyl-CoA → NAD + Butyryl-CoA  (cytosol)
   Genes: fig|266.10.peg.3749

3. 6-Amino-2-oxohexanoate cyclation (rxn02916[c0])
   2-Oxo-6-aminocaproate → H+ + H2O + delta1-Piperideine-2-carboxylate  (cytosol)
   Genes: unknown gene

4. rxn06515 (rxn06515[c0]), EC 2.1.1.43, 2.1.1.59, 2.1.1.60
   S-Adenosyl-L-methionine + Protein lysine ⇌ H+ + S-Adenosyl-homocysteine + Protein N6-methyl-L-lysine  (cytosol)
   Genes: fig|266.10.peg.2291

5. S-Adenosyl-L-methionine:cytochrome-c-L-lysine N6-methyltransferase (rxn06805[c0]), EC 2.1.1.43, 2.1.1.59, 2.1.1.60
   S-Adenosyl-L-methionine + Protein N6,N6-dimethyl-L-lysine ⇌ S-Adenosyl-homocysteine + Protein N6,N6,N6-trimethyl-L-lysine  (cytosol)
   Genes: fig|266.10.peg.2291

6. S-Adenosyl-L-methionine:cytochrome-c-L-lysine N6-methyltransferase (rxn06804[c0]), EC 2.1.1.43, 2.1.1.59, 2.1.1.60
   S-Adenosyl-L-methionine + Protein N6-methyl-L-lysine ⇌ H+ + S-Adenosyl-homocysteine + Protein N6,N6-dimethyl-L-lysine  (cytosol)
   Genes: fig|266.10.peg.2291

7. N2 D 1 carboxylethyl L lysine NADP plus oxidoreductase L lysine forming (rxn00314[c0]), EC 1.5.1.16
   H2O + NADP + Lysopine ⇌ H+ + Pyruvate + NADPH + L-Lysine  (cytosol)
   Genes: fig|266.10.peg.4972 or fig|266.10.peg.382 or fig|266.10.peg.4647

8. L-Lysine 2,3-aminomutase (rxn00321[c0]), EC 5.4.3.2
   L-Lysine ⇌ L-beta-Lysine  (cytosol)
   Genes: fig|266.10.peg.3932

9. lysine racemase (rxn00320[c0]), EC 5.1.1.5, 5.1.1.9
   L-Lysine ⇌ D-Lysine  (cytosol)
   Genes: fig|266.10.peg.2924 or fig|266.10.peg.3712

Genes: fig|266.10.peg.1991, fig|266.10.peg.3932, fig|266.10.peg.3749, fig|266.10.peg.2291, fig|266.10.peg.2924, fig|266.10.peg.3712, fig|266.10.peg.4972, fig|266.10.peg.382, fig|266.10.peg.4647